# Biosynthesis of secondary metabolites - Desulfuromonas sp. DDH964 (part 1 of 2)
KEGG pathway deu01110
Organism: Desulfuromonas sp. DDH964 (Prokaryotes > Bacteria > Thermodesulfobacteriota > Desulfuromonas)
Derived from the reference map by orthology, which does not show that the pathway is active here.
Class: Pathway map

Valine/isoleucine biosynthesis, pyruvate => valine / 2-oxobutanoate => isoleucine (module M00019, complete in this genome):
(1) Pyruvate <=> (S)-2-Acetolactate. (S)-2-Acetolactate + CO2 <=> 2 Pyruvate (R00226, EC 2.2.1.6). Catalysed by acetolactate synthase I/II/III large subunit: DBW_0807, DBW_2197; acetolactate synthase I/III small subunit: DBW_0806, DBW_2196.
(2) (S)-2-Acetolactate <=> 3-Hydroxy-3-methyl-2-oxobutanoic acid (R05071, EC 1.1.1.86). Catalysed by ketol-acid reductoisomerase: DBW_2195.
(3) 3-Hydroxy-3-methyl-2-oxobutanoic acid <=> (R)-2,3-Dihydroxy-3-methylbutanoate. (R)-2,3-Dihydroxy-3-methylbutanoate + NADP+ <=> 3-Hydroxy-3-methyl-2-oxobutanoic acid + NADPH + H+ (R04440, EC 1.1.1.86). Catalysed by ketol-acid reductoisomerase: DBW_2195.
Alternative to steps 2-3: (S)-2-Acetolactate => (R)-2,3-Dihydroxy-3-methylbutanoate. (R)-2,3-Dihydroxy-3-methylbutanoate + NADP+ <=> (S)-2-Acetolactate + NADPH + H+ (R04439, EC 1.1.1.86). Catalysed by ketol-acid reductoisomerase: DBW_2195.
(4) (R)-2,3-Dihydroxy-3-methylbutanoate <=> 3-Methyl-2-oxobutanoic acid. (R)-2,3-Dihydroxy-3-methylbutanoate <=> 3-Methyl-2-oxobutanoic acid + H2O (R04441, EC 4.2.1.9). Catalysed by dihydroxy-acid dehydratase: DBW_0805, DBW_2198.
(5) 3-Methyl-2-oxobutanoic acid <=> L-Valine. L-Valine + 2-Oxoglutarate <=> 3-Methyl-2-oxobutanoic acid + L-Glutamate (R01214, EC 2.6.1.42). Catalysed by branched-chain amino acid aminotransferase: DBW_0791.
(6) New starting compound: 2-Oxobutanoate <=> (S)-2-Aceto-2-hydroxybutanoate. Pyruvate + 2-Oxobutanoate <=> (S)-2-Aceto-2-hydroxybutanoate + CO2 (R08648, EC 2.2.1.6). Catalysed by acetolactate synthase I/II/III large subunit: DBW_0807, DBW_2197; acetolactate synthase I/III small subunit: DBW_0806, DBW_2196.
(7) (S)-2-Aceto-2-hydroxybutanoate <=> (R)-3-Hydroxy-3-methyl-2-oxopentanoate (R05069, EC 1.1.1.86). Catalysed by ketol-acid reductoisomerase: DBW_2195.
(8) (R)-3-Hydroxy-3-methyl-2-oxopentanoate <=> (R)-2,3-Dihydroxy-3-methylpentanoate. (R)-2,3-Dihydroxy-3-methylpentanoate + NADP+ <=> (R)-3-Hydroxy-3-methyl-2-oxopentanoate + NADPH + H+ (R05068, EC 1.1.1.86). Catalysed by ketol-acid reductoisomerase: DBW_2195.
(9) (R)-2,3-Dihydroxy-3-methylpentanoate <=> (S)-3-Methyl-2-oxopentanoic acid. (R)-2,3-Dihydroxy-3-methylpentanoate <=> (S)-3-Methyl-2-oxopentanoic acid + H2O (R05070, EC 4.2.1.9). Catalysed by dihydroxy-acid dehydratase: DBW_0805, DBW_2198.
(10) (S)-3-Methyl-2-oxopentanoic acid <=> L-Isoleucine. L-Isoleucine + 2-Oxoglutarate <=> (S)-3-Methyl-2-oxopentanoic acid + L-Glutamate (R02199, EC 2.6.1.42). Catalysed by branched-chain amino acid aminotransferase: DBW_0791.

Lysine biosynthesis, DAP aminotransferase pathway, aspartate => lysine (module M00527, complete in this genome):
(1) L-Aspartate <=> 4-Phospho-L-aspartate. ATP + L-Aspartate <=> ADP + 4-Phospho-L-aspartate (R00480, EC 2.7.2.4). Catalysed by aspartate kinase: DBW_1237.
(2) 4-Phospho-L-aspartate <=> L-Aspartate 4-semialdehyde. L-Aspartate 4-semialdehyde + Orthophosphate + NADP+ <=> 4-Phospho-L-aspartate + NADPH + H+ (R02291, EC 1.2.1.11). Catalysed by aspartate-semialdehyde dehydrogenase: DBW_2186.
(3) L-Aspartate 4-semialdehyde <=> (2S,4S)-4-Hydroxy-2,3,4,5-tetrahydrodipicolinate. L-Aspartate 4-semialdehyde + Pyruvate <=> (2S,4S)-4-Hydroxy-2,3,4,5-tetrahydrodipicolinate + H2O (R10147, EC 4.3.3.7). Catalysed by 4-hydroxy-tetrahydrodipicolinate synthase: DBW_0903.
(4) (2S,4S)-4-Hydroxy-2,3,4,5-tetrahydrodipicolinate <=> 2,3,4,5-Tetrahydrodipicolinate. 2,3,4,5-Tetrahydrodipicolinate + NAD+ + H2O <=> (2S,4S)-4-Hydroxy-2,3,4,5-tetrahydrodipicolinate + NADH + H+ (R04198, EC 1.17.1.8). Catalysed by 4-hydroxy-tetrahydrodipicolinate reductase: DBW_0902. Alternatively: 2,3,4,5-Tetrahydrodipicolinate + NADP+ + H2O <=> (2S,4S)-4-Hydroxy-2,3,4,5-tetrahydrodipicolinate + NADPH + H+ (R04199, EC 1.17.1.8). Catalysed by 4-hydroxy-tetrahydrodipicolinate reductase: DBW_0902.
(5) 2,3,4,5-Tetrahydrodipicolinate <=> LL-2,6-Diaminoheptanedioate. LL-2,6-Diaminoheptanedioate + 2-Oxoglutarate <=> 2,3,4,5-Tetrahydrodipicolinate + L-Glutamate + H2O (R07613, EC 2.6.1.83). Catalysed by LL-diaminopimelate aminotransferase: DBW_0901.
(6) LL-2,6-Diaminoheptanedioate <=> meso-2,6-Diaminoheptanedioate (R02735, EC 5.1.1.7). Catalysed by diaminopimelate epimerase: DBW_3499.
(7) meso-2,6-Diaminoheptanedioate <=> L-Lysine. meso-2,6-Diaminoheptanedioate <=> L-Lysine + CO2 (R00451, EC 4.1.1.20). Catalysed by diaminopimelate decarboxylase: DBW_3151.

Siroheme biosynthesis, glutamyl-tRNA => siroheme (module M00846, complete in this genome):
(1) L-Glutamyl-tRNA(Glu) <=> (S)-4-Amino-5-oxopentanoate. L-Glutamyl-tRNA(Glu) + NADPH + H+ <=> (S)-4-Amino-5-oxopentanoate + tRNA(Glu) + NADP+ (R04109, EC 1.2.1.70). Catalysed by glutamyl-tRNA reductase: DBW_3489.
(2) (S)-4-Amino-5-oxopentanoate <=> 5-Aminolevulinate. 5-Aminolevulinate <=> (S)-4-Amino-5-oxopentanoate (R02272, EC 5.4.3.8). Catalysed by glutamate-1-semialdehyde 2,1-aminomutase: DBW_0440.
(3) 5-Aminolevulinate <=> Porphobilinogen. 2 5-Aminolevulinate <=> Porphobilinogen + 2 H2O (R00036, EC 4.2.1.24). Catalysed by porphobilinogen synthase: DBW_3447.
(4) Porphobilinogen <=> Hydroxymethylbilane. 4 Porphobilinogen + H2O <=> Hydroxymethylbilane + 4 Ammonia (R00084, EC 2.5.1.61). Catalysed by hydroxymethylbilane synthase: DBW_3488.
(5) Hydroxymethylbilane <=> Uroporphyrinogen III. Hydroxymethylbilane <=> Uroporphyrinogen III + H2O (R03165, EC 4.2.1.75). Catalysed by uroporphyrinogen III methyltransferase / synthase: DBW_3487.
(6) Uroporphyrinogen III <=> Precorrin 2. 2 S-Adenosyl-L-methionine + Uroporphyrinogen III <=> 2 S-Adenosyl-L-homocysteine + Precorrin 2 (R03194, EC 2.1.1.107). Catalysed by uroporphyrinogen III methyltransferase / synthase: DBW_3487.
(7) Precorrin 2 <=> Sirohydrochlorin. Precorrin 2 + NAD+ <=> Sirohydrochlorin + NADH + H+ (R03947, EC 1.3.1.76). Catalysed by precorrin-2 dehydrogenase: DBW_3491.
(8) Sirohydrochlorin <=> Siroheme. Siroheme + 2 H+ <=> Fe2+ + Sirohydrochlorin (R02864, EC 4.99.1.4). Catalysed by sirohydrochlorin ferrochelatase: DBW_3100.

Shikimate pathway, phosphoenolpyruvate + erythrose-4P => chorismate (module M00022, complete in this genome):
(1) Phosphoenolpyruvate + D-Erythrose 4-phosphate <=> 2-Dehydro-3-deoxy-D-arabino-heptonate 7-phosphate. Phosphoenolpyruvate + D-Erythrose 4-phosphate + H2O <=> 2-Dehydro-3-deoxy-D-arabino-heptonate 7-phosphate + Orthophosphate (R01826, EC 2.5.1.54). Catalysed by 3-deoxy-7-phosphoheptulonate synthase: DBW_2909; 3-deoxy-7-phosphoheptulonate synthase: DBW_1079, DBW_3620.
(2) 2-Dehydro-3-deoxy-D-arabino-heptonate 7-phosphate <=> 3-Dehydroquinate. 2-Dehydro-3-deoxy-D-arabino-heptonate 7-phosphate <=> 3-Dehydroquinate + Orthophosphate (R03083, EC 4.2.3.4). Catalysed by 3-dehydroquinate synthase: DBW_1461.
(3) 3-Dehydroquinate <=> 3-Dehydroshikimate. 3-Dehydroquinate <=> 3-Dehydroshikimate + H2O (R03084, EC 4.2.1.10). Catalysed by 3-dehydroquinate dehydratase II: DBW_1464.
(4) 3-Dehydroshikimate <=> Shikimate. Shikimate + NADP+ <=> 3-Dehydroshikimate + NADPH + H+ (R02413, EC 1.1.1.25). Catalysed by shikimate dehydrogenase: DBW_1441.
(5) Shikimate <=> Shikimate 3-phosphate. ATP + Shikimate <=> ADP + Shikimate 3-phosphate (R02412, EC 2.7.1.71). Catalysed by shikimate kinase: DBW_1089, DBW_1460.
(6) Shikimate 3-phosphate <=> 5-O-(1-Carboxyvinyl)-3-phosphoshikimate. Phosphoenolpyruvate + Shikimate 3-phosphate <=> Orthophosphate + 5-O-(1-Carboxyvinyl)-3-phosphoshikimate (R03460, EC 2.5.1.19). Catalysed by 3-phosphoshikimate 1-carboxyvinyltransferase: DBW_2164.
(7) 5-O-(1-Carboxyvinyl)-3-phosphoshikimate <=> Chorismate. 5-O-(1-Carboxyvinyl)-3-phosphoshikimate <=> Chorismate + Orthophosphate (R01714, EC 4.2.3.5). Catalysed by chorismate synthase: DBW_2992.

Tryptophan biosynthesis, chorismate => tryptophan (module M00023, complete in this genome):
(1) Chorismate <=> Anthranilate. Chorismate + Ammonia <=> Anthranilate + Pyruvate + H2O (R00985, EC 4.1.3.27). Catalysed by anthranilate synthase component I: DBW_1197; anthranilate synthase component II: DBW_1198. Alternatively: Chorismate + L-Glutamine <=> Anthranilate + Pyruvate + L-Glutamate (R00986, EC 4.1.3.27). Catalysed by anthranilate synthase component I: DBW_1197; anthranilate synthase component II: DBW_1198.
(2) Anthranilate <=> N-(5-Phospho-D-ribosyl)anthranilate. N-(5-Phospho-D-ribosyl)anthranilate + Diphosphate <=> Anthranilate + 5-Phospho-alpha-D-ribose 1-diphosphate (R01073, EC 2.4.2.18). Catalysed by anthranilate phosphoribosyltransferase: DBW_1199.
(3) N-(5-Phospho-D-ribosyl)anthranilate <=> 1-(2-Carboxyphenylamino)-1-deoxy-D-ribulose 5-phosphate (R03509, EC 5.3.1.24). Catalysed by phosphoribosylanthranilate isomerase: DBW_1202.
(4) 1-(2-Carboxyphenylamino)-1-deoxy-D-ribulose 5-phosphate <=> Indoleglycerol phosphate. 1-(2-Carboxyphenylamino)-1-deoxy-D-ribulose 5-phosphate <=> Indoleglycerol phosphate + CO2 + H2O (R03508, EC 4.1.1.48). Catalysed by indole-3-glycerol phosphate synthase: DBW_1200.
(5) Indoleglycerol phosphate <=> L-Tryptophan. L-Serine + Indoleglycerol phosphate <=> L-Tryptophan + D-Glyceraldehyde 3-phosphate + H2O (R02722, EC 4.2.1.20). Catalysed by tryptophan synthase alpha chain: DBW_1207; tryptophan synthase beta chain: DBW_1203; tryptophan synthase beta chain: DBW_1201.

Glyoxylate cycle (module M00012, complete in this genome):
(1) Acetyl-CoA + Oxaloacetate <=> Citrate. Citrate + CoA <=> Acetyl-CoA + H2O + Oxaloacetate (R00351, EC 2.3.3.1). Catalysed by citrate synthase: DBW_1307.
(2) Citrate <=> cis-Aconitate. Citrate <=> cis-Aconitate + H2O (R01325, EC 4.2.1.3). Catalysed by aconitate hydratase: DBW_3160, DBW_3162; aconitate hydratase 2 / 2-methylisocitrate dehydratase: DBW_1387.
(3) cis-Aconitate <=> Isocitrate. Isocitrate <=> cis-Aconitate + H2O (R01900, EC 4.2.1.3). Catalysed by aconitate hydratase: DBW_3160, DBW_3162; aconitate hydratase 2 / 2-methylisocitrate dehydratase: DBW_1387.
(4) Isocitrate <=> Glyoxylate. Isocitrate <=> Succinate + Glyoxylate (R00479, EC 4.1.3.1). Catalysed by isocitrate/methylisocitrate lyase: icl (DBW_3323).
(5) Acetyl-CoA + Glyoxylate <=> (S)-Malate. (S)-Malate + CoA <=> Acetyl-CoA + H2O + Glyoxylate (R00472, EC 2.3.3.9). Catalysed by malate synthase: aceB (DBW_3322).
(6) (S)-Malate <=> Oxaloacetate. (S)-Malate + NAD+ <=> Oxaloacetate + NADH + H+ (R00342, EC 1.1.1.37). Catalysed by malate dehydrogenase: DBW_1361.

Leucine biosynthesis, 2-oxoisovalerate => 2-oxoisocaproate (module M00432, complete in this genome):
(1) 3-Methyl-2-oxobutanoic acid + Acetyl-CoA <=> alpha-Isopropylmalate. alpha-Isopropylmalate + CoA <=> Acetyl-CoA + 3-Methyl-2-oxobutanoic acid + H2O (R01213, EC 2.3.3.13). Catalysed by 2-isopropylmalate synthase: DBW_1238, DBW_2192.
(2) alpha-Isopropylmalate <=> (2R,3S)-3-Isopropylmalate. alpha-Isopropylmalate <=> 2-Isopropylmaleate + H2O (R03968, EC 4.2.1.33). Catalysed by 3-isopropylmalate/(R)-2-methylmalate dehydratase large subunit: DBW_0809, DBW_2191; 3-isopropylmalate/(R)-2-methylmalate dehydratase small subunit: DBW_0808, DBW_2190. Then: (2R,3S)-3-Isopropylmalate <=> 2-Isopropylmaleate + H2O (R04001, EC 4.2.1.33). Catalysed by 3-isopropylmalate/(R)-2-methylmalate dehydratase large subunit: DBW_0809, DBW_2191; 3-isopropylmalate/(R)-2-methylmalate dehydratase small subunit: DBW_0808, DBW_2190.
(3) (2R,3S)-3-Isopropylmalate => 4-Methyl-2-oxopentanoate. (2R,3S)-3-Isopropylmalate + NAD+ <=> (2S)-2-Isopropyl-3-oxosuccinate + NADH + H+ (R04426, EC 1.1.1.85). Catalysed by 3-isopropylmalate dehydrogenase: DBW_2187. Then: 4-Methyl-2-oxopentanoate + CO2 <=> (2S)-2-Isopropyl-3-oxosuccinate (R01652). Non-enzymatic.

dTDP-L-Rha biosynthesis, Glc-1P => dTDP-L-Rha (module M00793, complete in this genome):
(1) D-Glucose 1-phosphate <=> dTDP-glucose. dTTP + D-Glucose 1-phosphate <=> Diphosphate + dTDP-glucose (R02328, EC 2.7.7.24). Catalysed by glucose-1-phosphate thymidylyltransferase: DBW_2311, glmU (DBW_3549).
(2) dTDP-glucose <=> dTDP-4-oxo-6-deoxy-D-glucose. dTDP-glucose <=> dTDP-4-oxo-6-deoxy-D-glucose + H2O (R06513, EC 4.2.1.46). Catalysed by dTDP-glucose 4,6-dehydratase: DBW_2313.
(3) dTDP-4-oxo-6-deoxy-D-glucose <=> dTDP-4-dehydro-beta-L-rhamnose (R06514, EC 5.1.3.13). Catalysed by dTDP-4-dehydrorhamnose 3,5-epimerase: rmlC (DBW_2310).
(4) dTDP-4-dehydro-beta-L-rhamnose <=> dTDP-L-rhamnose. dTDP-L-rhamnose + NADP+ <=> dTDP-4-dehydro-beta-L-rhamnose + NADPH + H+ (R02777, EC 1.1.1.133). Catalysed by dTDP-4-dehydrorhamnose reductase: DBW_2312.

Cysteine biosynthesis, serine => cysteine (module M00021, complete in this genome):
(1) L-Serine <=> O-Acetyl-L-serine. L-Serine + Acetyl-CoA <=> O-Acetyl-L-serine + CoA (R00586, EC 2.3.1.30). Catalysed by serine O-acetyltransferase: DBW_2121.
(2) O-Acetyl-L-serine + Hydrogen sulfide <=> L-Cysteine. O-Acetyl-L-serine + Hydrogen sulfide <=> L-Cysteine + Acetate (R00897, EC 2.5.1.47). Catalysed by cysteine synthase: DBW_0130, DBW_0252, DBW_3285.

Histidine biosynthesis, PRPP => histidine (module M00026, partly present):
(1) 5-Phospho-alpha-D-ribose 1-diphosphate <=> 1-(5-Phospho-D-ribosyl)-ATP. 1-(5-Phospho-D-ribosyl)-ATP + Diphosphate <=> ATP + 5-Phospho-alpha-D-ribose 1-diphosphate (R01071, EC 2.4.2.17). Catalysed by ATP phosphoribosyltransferase: DBW_3269, DBW_3439; ATP phosphoribosyltransferase regulatory subunit: DBW_0679.
(2) 1-(5-Phospho-D-ribosyl)-ATP <=> Phosphoribosyl-AMP. 1-(5-Phospho-D-ribosyl)-ATP + H2O <=> Phosphoribosyl-AMP + Diphosphate (R04035, EC 3.6.1.31). Catalysed by phosphoribosyl-ATP pyrophosphohydrolase: DBW_3263.
(3) Phosphoribosyl-AMP <=> 5-(5-Phospho-D-ribosylaminoformimino)-1-(5-phosphoribosyl)-imidazole-4-carboxamide. Phosphoribosyl-AMP + H2O <=> 5-(5-Phospho-D-ribosylaminoformimino)-1-(5-phosphoribosyl)-imidazole-4-carboxamide (R04037, EC 3.5.4.19). Catalysed by phosphoribosyl-AMP cyclohydrolase: DBW_3438.
(4) 5-(5-Phospho-D-ribosylaminoformimino)-1-(5-phosphoribosyl)-imidazole-4-carboxamide <=> N-(5'-Phospho-D-1'-ribulosylformimino)-5-amino-1-(5''-phospho-D-ribosyl)-4-imidazolecarboxamide (R04640, EC 5.3.1.16). Catalysed by phosphoribosylformimino-5-aminoimidazole carboxamide ribotide isomerase: DBW_3265.
(5) N-(5'-Phospho-D-1'-ribulosylformimino)-5-amino-1-(5''-phospho-D-ribosyl)-4-imidazolecarboxamide <=> D-erythro-1-(Imidazol-4-yl)glycerol 3-phosphate. N-(5'-Phospho-D-1'-ribulosylformimino)-5-amino-1-(5''-phospho-D-ribosyl)-4-imidazolecarboxamide + L-Glutamine <=> D-erythro-1-(Imidazol-4-yl)glycerol 3-phosphate + 1-(5'-Phosphoribosyl)-5-amino-4-imidazolecarboxamide + L-Glutamate (R04558, EC 4.3.2.10). Catalysed by imidazole glycerol-phosphate synthase subunit HisF: DBW_3264; imidazole glycerol-phosphate synthase subunit HisH: DBW_3266.
(6) D-erythro-1-(Imidazol-4-yl)glycerol 3-phosphate <=> 3-(Imidazol-4-yl)-2-oxopropyl phosphate. D-erythro-1-(Imidazol-4-yl)glycerol 3-phosphate <=> 3-(Imidazol-4-yl)-2-oxopropyl phosphate + H2O (R03457, EC 4.2.1.19). Catalysed by imidazoleglycerol-phosphate dehydratase: DBW_3267.
(7) 3-(Imidazol-4-yl)-2-oxopropyl phosphate <=> L-Histidinol phosphate. L-Histidinol phosphate + 2-Oxoglutarate <=> 3-(Imidazol-4-yl)-2-oxopropyl phosphate + L-Glutamate (R03243, EC 2.6.1.9). Catalysed by histidinol-phosphate aminotransferase: DBW_0515.
(8) L-Histidinol phosphate <=> L-Histidinol. Reaction R03013. No gene is listed for this step.
(9) L-Histidinol <=> L-Histidinal. L-Histidinol + NAD+ <=> L-Histidinal + NADH + H+ (R03012, EC 1.1.1.23). Catalysed by histidinol dehydrogenase: DBW_3268.
(10) L-Histidinal <=> L-Histidine. L-Histidinal + H2O + NAD+ <=> L-Histidine + NADH + H+ (R01163, EC 1.1.1.23). Catalysed by histidinol dehydrogenase: DBW_3268.

Heme biosynthesis, plants and bacteria, glutamate => heme (module M00121, partly present):
(1) L-Glutamate <=> L-Glutamyl-tRNA(Glu). tRNA(Glu) + L-Glutamate + ATP <=> L-Glutamyl-tRNA(Glu) + Diphosphate + AMP (R05578, EC 6.1.1.17). Catalysed by glutamyl-tRNA synthetase: DBW_2001.
(2) L-Glutamyl-tRNA(Glu) <=> (S)-4-Amino-5-oxopentanoate. Reaction R04109 (DBW_3489), as in step 1 of module M00846.
(3) (S)-4-Amino-5-oxopentanoate <=> 5-Aminolevulinate. Reaction R02272 (DBW_0440), as in step 2 of module M00846.
(4) 5-Aminolevulinate <=> Porphobilinogen. Reaction R00036 (DBW_3447), as in step 3 of module M00846.
(5) Porphobilinogen <=> Hydroxymethylbilane. Reaction R00084 (DBW_3488), as in step 4 of module M00846.
(6) Hydroxymethylbilane <=> Uroporphyrinogen III. Reaction R03165 (DBW_3487), as in step 5 of module M00846.
(7) Uroporphyrinogen III <=> Coproporphyrinogen III. Uroporphyrinogen III <=> Coproporphyrinogen III + 4 CO2 (R03197, EC 4.1.1.37). Catalysed by uroporphyrinogen decarboxylase: DBW_0172, DBW_1051.
(8) Coproporphyrinogen III <=> Protoporphyrinogen IX. Reaction R03220 or R06895. No gene is listed for this step.
(9) Protoporphyrinogen IX <=> Protoporphyrin. Protoporphyrinogen IX + 3 Oxygen <=> Protoporphyrin + 3 Hydrogen peroxide (R03222, EC 1.3.3.4). Catalysed by protoporphyrinogen/coproporphyrinogen III oxidase: DBW_1069.
(10) Protoporphyrin <=> Heme. Protoporphyrin + Fe2+ <=> Heme + 2 H+ (R00310, EC 4.98.1.1). Catalysed by protoporphyrin/coproporphyrin ferrochelatase: DBW_1058.

Riboflavin biosynthesis, plants and bacteria, GTP => riboflavin/FMN/FAD (module M00125, partly present):
(1) GTP <=> 2,5-Diamino-6-(5-phospho-D-ribosylamino)pyrimidin-4(3H)-one. GTP + 4 H2O <=> Formate + 2,5-Diamino-6-(5-phospho-D-ribosylamino)pyrimidin-4(3H)-one + 2 Orthophosphate (R00425, EC 3.5.4.25). Catalysed by 3,4-dihydroxy 2-butanone 4-phosphate synthase / GTP cyclohydrolase II: DBW_1829.
(2) 2,5-Diamino-6-(5-phospho-D-ribosylamino)pyrimidin-4(3H)-one <=> 5-Amino-6-(5'-phosphoribosylamino)uracil. 2,5-Diamino-6-(5-phospho-D-ribosylamino)pyrimidin-4(3H)-one + H2O <=> 5-Amino-6-(5'-phosphoribosylamino)uracil + Ammonia (R03459, EC 3.5.4.26). Catalysed by diaminohydroxyphosphoribosylaminopyrimidine deaminase / 5-amino-6-(5-phosphoribosylamino)uracil reductase: DBW_1827.
(3) 5-Amino-6-(5'-phosphoribosylamino)uracil <=> 5-Amino-6-(5'-phospho-D-ribitylamino)uracil. 5-Amino-6-(5'-phospho-D-ribitylamino)uracil + NADP+ <=> 5-Amino-6-(5'-phosphoribosylamino)uracil + NADPH + H+ (R03458, EC 1.1.1.193). Catalysed by diaminohydroxyphosphoribosylaminopyrimidine deaminase / 5-amino-6-(5-phosphoribosylamino)uracil reductase: DBW_1827.
(4) 5-Amino-6-(5'-phospho-D-ribitylamino)uracil <=> 5-Amino-6-(1-D-ribitylamino)uracil. Reaction R07280. No gene is listed for this step.
(5) New starting compound: D-Ribulose 5-phosphate <=> L-3,4-Dihydroxybutan-2-one 4-phosphate. D-Ribulose 5-phosphate <=> L-3,4-Dihydroxybutan-2-one 4-phosphate + Formate (R07281, EC 4.1.99.12). Catalysed by 3,4-dihydroxy 2-butanone 4-phosphate synthase / GTP cyclohydrolase II: DBW_1829.
(6) 5-Amino-6-(1-D-ribitylamino)uracil + L-3,4-Dihydroxybutan-2-one 4-phosphate <=> 6,7-Dimethyl-8-(D-ribityl)lumazine. 5-Amino-6-(1-D-ribitylamino)uracil + L-3,4-Dihydroxybutan-2-one 4-phosphate <=> 6,7-Dimethyl-8-(D-ribityl)lumazine + 2 H2O + Orthophosphate (R04457, EC 2.5.1.78). Catalysed by 6,7-dimethyl-8-ribityllumazine synthase: DBW_1830.
(7) 6,7-Dimethyl-8-(D-ribityl)lumazine <=> Riboflavin. 2 6,7-Dimethyl-8-(D-ribityl)lumazine <=> Riboflavin + 5-Amino-6-(1-D-ribitylamino)uracil (R00066, EC 2.5.1.9). Catalysed by riboflavin synthase: DBW_1828.
(8) Riboflavin <=> FMN. ATP + Riboflavin <=> ADP + FMN (R00549, EC 2.7.1.26). Catalysed by riboflavin kinase / FMN adenylyltransferase: DBW_1440.
(9) FMN <=> FAD. ATP + FMN <=> Diphosphate + FAD (R00161, EC 2.7.7.2). Catalysed by riboflavin kinase / FMN adenylyltransferase: DBW_1440.

C5 isoprenoid biosynthesis, non-mevalonate pathway (module M00096, partly present):
(1) D-Glyceraldehyde 3-phosphate + Pyruvate <=> 1-Deoxy-D-xylulose 5-phosphate. Pyruvate + D-Glyceraldehyde 3-phosphate <=> 1-Deoxy-D-xylulose 5-phosphate + CO2 (R05636, EC 2.2.1.7). Catalysed by 1-deoxy-D-xylulose-5-phosphate synthase: DBW_2425.
(2) 1-Deoxy-D-xylulose 5-phosphate <=> 2-C-Methyl-D-erythritol 4-phosphate. 2-C-Methyl-D-erythritol 4-phosphate + NADP+ <=> 1-Deoxy-D-xylulose 5-phosphate + NADPH + H+ (R05688, EC 1.1.1.267). Catalysed by 1-deoxy-D-xylulose-5-phosphate reductoisomerase: DBW_2202.
(3) 2-C-Methyl-D-erythritol 4-phosphate <=> 4-(Cytidine 5'-diphospho)-2-C-methyl-D-erythritol. 2-C-Methyl-D-erythritol 4-phosphate + CTP <=> 4-(Cytidine 5'-diphospho)-2-C-methyl-D-erythritol + Diphosphate (R05633, EC 2.7.7.60). Catalysed by 2-C-methyl-D-erythritol 4-phosphate cytidylyltransferase: DBW_0389.
(4) 4-(Cytidine 5'-diphospho)-2-C-methyl-D-erythritol <=> 2-Phospho-4-(cytidine 5'-diphospho)-2-C-methyl-D-erythritol. 4-(Cytidine 5'-diphospho)-2-C-methyl-D-erythritol + ATP <=> 2-Phospho-4-(cytidine 5'-diphospho)-2-C-methyl-D-erythritol + ADP (R05634, EC 2.7.1.148). Catalysed by 4-diphosphocytidyl-2-C-methyl-D-erythritol kinase: DBW_1284.
(5) 2-Phospho-4-(cytidine 5'-diphospho)-2-C-methyl-D-erythritol <=> 2-C-Methyl-D-erythritol 2,4-cyclodiphosphate. 2-Phospho-4-(cytidine 5'-diphospho)-2-C-methyl-D-erythritol <=> 2-C-Methyl-D-erythritol 2,4-cyclodiphosphate + CMP (R05637, EC 4.6.1.12). Catalysed by 2-C-methyl-D-erythritol 2,4-cyclodiphosphate synthase: DBW_0390.
(6) 2-C-Methyl-D-erythritol 2,4-cyclodiphosphate <=> 1-Hydroxy-2-methyl-2-butenyl 4-diphosphate. 2-C-Methyl-D-erythritol 2,4-cyclodiphosphate + 2 Reduced ferredoxin <=> 1-Hydroxy-2-methyl-2-butenyl 4-diphosphate + H2O + 2 Oxidized ferredoxin (R08689, EC 1.17.7.1). Catalysed by (E)-4-hydroxy-3-methylbut-2-enyl-diphosphate synthase: DBW_2956. Alternatively: 1-Hydroxy-2-methyl-2-butenyl 4-diphosphate + H2O + Oxidized flavodoxin <=> 2-C-Methyl-D-erythritol 2,4-cyclodiphosphate + Reduced flavodoxin (R10859, EC 1.17.7.3). Catalysed by (E)-4-hydroxy-3-methylbut-2-enyl-diphosphate synthase: DBW_2956.
(7) 1-Hydroxy-2-methyl-2-butenyl 4-diphosphate <=> Isopentenyl diphosphate. 1-Hydroxy-2-methyl-2-butenyl 4-diphosphate + 2 Reduced ferredoxin + 2 H+ <=> Isopentenyl diphosphate + 2 Oxidized ferredoxin + H2O (R05884, EC 1.17.7.4). Catalysed by 4-hydroxy-3-methylbut-2-en-1-yl diphosphate reductase: DBW_2162.
(8) Isopentenyl diphosphate <=> Dimethylallyl diphosphate. Reaction R01123. No gene is listed for this step.

Pantothenate biosynthesis, valine/L-aspartate => pantothenate (module M00119, partly present):
(1) L-Valine <=> 3-Methyl-2-oxobutanoic acid. Reaction R01214 (DBW_0791), as in step 5 of module M00019.
(2) 3-Methyl-2-oxobutanoic acid <=> 2-Dehydropantoate. 5,10-Methylenetetrahydrofolate + 3-Methyl-2-oxobutanoic acid + H2O <=> Tetrahydrofolate + 2-Dehydropantoate (R01226, EC 2.1.2.11). Catalysed by 3-methyl-2-oxobutanoate hydroxymethyltransferase: DBW_2049.
(3) 2-Dehydropantoate <=> (R)-Pantoate. (R)-Pantoate + NADP+ <=> 2-Dehydropantoate + NADPH + H+ (R02472, EC 1.1.1.169). Catalysed by 2-dehydropantoate 2-reductase: DBW_1254.
(4) New starting compound: L-Aspartate <=> beta-Alanine. L-Aspartate <=> beta-Alanine + CO2 (R00489, EC 4.1.1.15). Catalysed by glutamate decarboxylase: DBW_2047.
(5) (R)-Pantoate + beta-Alanine <=> Pantothenate. ATP + (R)-Pantoate + beta-Alanine <=> AMP + Diphosphate + Pantothenate (R02473, EC 6.3.2.1). Catalysed by pantoate--beta-alanine ligase: DBW_2048.

Threonine biosynthesis, aspartate => homoserine => threonine (module M00018, partly present):
(1) L-Aspartate <=> 4-Phospho-L-aspartate. Reaction R00480 (DBW_1237), as in step 1 of module M00527.
(2) 4-Phospho-L-aspartate <=> L-Aspartate 4-semialdehyde. Reaction R02291 (DBW_2186), as in step 2 of module M00527.
(3) L-Aspartate 4-semialdehyde <=> L-Homoserine. L-Homoserine + NAD+ <=> L-Aspartate 4-semialdehyde + NADH + H+ (R01773, EC 1.1.1.3). Catalysed by homoserine dehydrogenase: DBW_1833. Alternatively: L-Homoserine + NADP+ <=> L-Aspartate 4-semialdehyde + NADPH + H+ (R01775, EC 1.1.1.3). Catalysed by homoserine dehydrogenase: DBW_1833.
(4) L-Homoserine <=> O-Phospho-L-homoserine. Reaction R01771. No gene is listed for this step.
(5) O-Phospho-L-homoserine <=> L-Threonine. O-Phospho-L-homoserine + H2O <=> L-Threonine + Orthophosphate (R01466, EC 4.2.3.1). Catalysed by threonine synthase: DBW_1683.

Ornithine-ammonia cycle (module M00978, partly present):
(1) Ammonia <=> L-Glutamine. ATP + L-Glutamate + Ammonia <=> ADP + Orthophosphate + L-Glutamine (R00253, EC 6.3.1.2). Catalysed by glutamine synthetase: DBW_1679.
(2) L-Glutamine <=> Carbamoyl phosphate. 2 ATP + L-Glutamine + HCO3- + H2O <=> 2 ADP + Orthophosphate + L-Glutamate + Carbamoyl phosphate (R00575, EC 6.3.5.5). Catalysed by carbamoyl-phosphate synthase large subunit: DBW_1939; carbamoyl-phosphate synthase small subunit: DBW_1940.
(3) Carbamoyl phosphate <=> L-Citrulline. Carbamoyl phosphate + L-Ornithine <=> Orthophosphate + L-Citrulline (R01398, EC 2.1.3.3). Catalysed by ornithine carbamoyltransferase: DBW_0911.
(4) L-Citrulline <=> N-(L-Arginino)succinate. ATP + L-Citrulline + L-Aspartate <=> AMP + Diphosphate + N-(L-Arginino)succinate (R01954, EC 6.3.4.5). Catalysed by argininosuccinate synthase: DBW_0909.
(5) N-(L-Arginino)succinate <=> L-Arginine. N-(L-Arginino)succinate <=> Fumarate + L-Arginine (R01086, EC 4.3.2.1). Catalysed by argininosuccinate lyase: DBW_0906.
(6) L-Arginine <=> CO2 + Ammonia. Reaction R13308. No gene is listed for this step.

Phenylalanine biosynthesis, chorismate => phenylpyruvate => phenylalanine (module M00024, partly present):
(1) Chorismate <=> Prephenate (R01715, EC 5.4.99.5). Catalysed by chorismate mutase: DBW_1791; chorismate mutase / prephenate dehydratase: DBW_2166.
(2) Prephenate <=> Phenylpyruvate. Prephenate <=> Phenylpyruvate + H2O + CO2 (R01373, EC 4.2.1.51). Catalysed by chorismate mutase / prephenate dehydratase: DBW_2166.
(3) Phenylpyruvate <=> L-Phenylalanine. L-Phenylalanine + 2-Oxoglutarate <=> Phenylpyruvate + L-Glutamate (R00694, EC 2.6.1.1, 2.6.1.9). Catalysed by histidinol-phosphate aminotransferase: DBW_0515; aspartate aminotransferase: DBW_2167.

C10-C20 isoprenoid biosynthesis, bacteria (module M00364, partly present):
(1) Dimethylallyl diphosphate + Isopentenyl diphosphate <=> Geranyl diphosphate. Dimethylallyl diphosphate + Isopentenyl diphosphate <=> Diphosphate + Geranyl diphosphate (R01658, EC 2.5.1.1). Catalysed by geranylgeranyl diphosphate synthase, type II: DBW_2426.
(2) Geranyl diphosphate + Isopentenyl diphosphate <=> trans,trans-Farnesyl diphosphate. Geranyl diphosphate + Isopentenyl diphosphate <=> Diphosphate + trans,trans-Farnesyl diphosphate (R02003, EC 2.5.1.10). Catalysed by geranylgeranyl diphosphate synthase, type II: DBW_2426.
(3) trans,trans-Farnesyl diphosphate + Isopentenyl diphosphate <=> Geranylgeranyl diphosphate. trans,trans-Farnesyl diphosphate + Isopentenyl diphosphate <=> Diphosphate + Geranylgeranyl diphosphate (R02061, EC 2.5.1.29). Catalysed by geranylgeranyl diphosphate synthase, type II: DBW_2426.

Further reactions:
3-Oxo-OPC8-CoA <=> OPC6-CoA. OPC6-CoA + Acetyl-CoA <=> CoA + 3-Oxo-OPC8-CoA (R07891, EC 2.3.1.16). Catalysed by acetyl-CoA acyltransferase: fadA (DBW_0443).
3-Oxo-OPC6-CoA <=> OPC4-CoA. OPC4-CoA + Acetyl-CoA <=> CoA + 3-Oxo-OPC6-CoA (R07895, EC 2.3.1.16). Catalysed by acetyl-CoA acyltransferase: fadA.
3-Oxo-OPC4-CoA <=> (+)-7-Isojasmonic acid CoA. (+)-7-Isojasmonic acid CoA + Acetyl-CoA <=> CoA + 3-Oxo-OPC4-CoA (R07899, EC 2.3.1.16). Catalysed by acetyl-CoA acyltransferase: fadA.
Acetyl-CoA <=> Acetoacetyl-CoA. 2 Acetyl-CoA <=> CoA + Acetoacetyl-CoA (R00238, EC 2.3.1.16, 2.3.1.9). Catalysed by acetyl-CoA C-acetyltransferase: thlA (DBW_0044), DBW_2392; acetyl-CoA acyltransferase: fadA.
trans-Anhydromevalonate 5-phosphate <=> Isopentenyl phosphate. trans-Anhydromevalonate 5-phosphate <=> Isopentenyl phosphate + CO2 (R12895, EC 4.1.1.126). Catalysed by flavin prenyltransferase: DBW_0509.
1,4-Dihydroxy-2-naphthoyl-CoA <=> 1,4-Dihydroxy-2-naphthoate. 1,4-Dihydroxy-2-naphthoyl-CoA + H2O <=> 1,4-Dihydroxy-2-naphthoate + CoA (R07262, EC 3.1.2.28). Catalysed by 1,4-dihydroxy-2-naphthoyl-CoA hydrolase: ydiI (DBW_3078).
2-Phosphoglycolate <=> Glycolate. 2-Phosphoglycolate + H2O <=> Glycolate + Orthophosphate (R01334, EC 3.1.3.18). Catalysed by phosphoglycolate phosphatase: DBW_2155, DBW_3204.
Glycolate + Oxygen <=> Glyoxylate + Hydrogen peroxide (R00475, EC 1.1.3.15). Catalysed by glycolate dehydrogenase FAD-linked subunit: DBW_3379, DBW_3516; glycolate dehydrogenase iron-sulfur subunit: DBW_3380, DBW_3515.
Glycine <=> L-Serine. 5,10-Methylenetetrahydrofolate + Glycine + H2O <=> Tetrahydrofolate + L-Serine (R00945, EC 2.1.2.1). Catalysed by glycine hydroxymethyltransferase: DBW_1824.
Hydroxypyruvate <=> D-Glycerate. D-Glycerate + NAD+ <=> Hydroxypyruvate + NADH + H+ (R01388, EC 1.1.1.29, 1.1.1.81). Catalysed by glycerate dehydrogenase: DBW_1021; glyoxylate/hydroxypyruvate reductase: DBW_0694.
Hydroxypyruvate <=> D-Glycerate. D-Glycerate + NADP+ <=> Hydroxypyruvate + NADPH + H+ (R01392, EC 1.1.1.79, 1.1.1.81). Catalysed by glyoxylate/hydroxypyruvate reductase: DBW_0694.
Glycine <=> Ammonia. Glycine + Tetrahydrofolate + NAD+ <=> 5,10-Methylenetetrahydrofolate + Ammonia + CO2 + NADH + H+ (R01221, EC 1.4.1.27). Catalysed by glycine cleavage system P protein (glycine dehydrogenase) subunit 1: DBW_2735; glycine cleavage system P protein (glycine dehydrogenase) subunit 2: DBW_2734; dihydrolipoyl dehydrogenase: DBW_1236; glycine cleavage system T protein (aminomethyltransferase): DBW_2737; glycine cleavage system H protein: DBW_2736.
Demethylmenaquinol <=> Menaquinol. Demethylmenaquinol + S-Adenosyl-L-methionine <=> Menaquinol + S-Adenosyl-L-homocysteine (R09736, EC 2.1.1.163). Catalysed by demethylmenaquinone methyltransferase / 2-methoxy-6-polyprenyl-1,4-benzoquinol methylase: DBW_2707.
4-Hydroxybenzoate + all-trans-Polyprenyl diphosphate <=> 4-Hydroxy-3-polyprenylbenzoate. all-trans-Polyprenyl diphosphate + 4-Hydroxybenzoate <=> 4-Hydroxy-3-polyprenylbenzoate + Diphosphate (R05000, EC 2.5.1.39). Catalysed by 4-hydroxybenzoate polyprenyltransferase: DBW_0508.
4-Hydroxy-3-polyprenylbenzoate <=> 2-Polyprenylphenol. 2-Polyprenylphenol + CO2 <=> 4-Hydroxy-3-polyprenylbenzoate (R04985, EC 4.1.1.98). Catalysed by 4-hydroxy-3-polyprenylbenzoate decarboxylase: DBW_0402, DBW_0493; flavin prenyltransferase: DBW_0509.
2-Methoxy-6-all-trans-polyprenyl-1,4-benzoquinol <=> 5-Methoxy-2-methyl-3-(all-trans-polyprenyl)benzene-1,4-diol. S-Adenosyl-L-methionine + 2-Methoxy-6-all-trans-polyprenyl-1,4-benzoquinol <=> S-Adenosyl-L-homocysteine + 5-Methoxy-2-methyl-3-(all-trans-polyprenyl)benzene-1,4-diol (R09737, EC 2.1.1.201). Catalysed by demethylmenaquinone methyltransferase / 2-methoxy-6-polyprenyl-1,4-benzoquinol methylase: DBW_2707.
3,4-Dihydroxy-L-phenylalanine <=> 4,5-seco-Dopa. 3,4-Dihydroxy-L-phenylalanine + Oxygen <=> 4,5-seco-Dopa (R08836, EC 1.13.11.-). Catalysed by 4,5-DOPA dioxygenase extradiol: DBW_0692.
D-Fructose 6-phosphate <=> D-Mannose 6-phosphate. D-Mannose 6-phosphate <=> D-Fructose 6-phosphate (R00772, EC 5.3.1.8). Catalysed by mannose-1-phosphate guanylyltransferase / mannose-6-phosphate isomerase: DBW_0162.
D-Mannose 6-phosphate <=> D-Mannose 1-phosphate (R01818, EC 5.4.2.8). Catalysed by mannose-1-phosphate guanylyltransferase / phosphomannomutase: DBW_3217.
D-Mannose 1-phosphate <=> GDP-mannose. GTP + D-Mannose 1-phosphate <=> Diphosphate + GDP-mannose (R00885, EC 2.7.7.13). Catalysed by mannose-1-phosphate guanylyltransferase / mannose-6-phosphate isomerase: DBW_0162; mannose-1-phosphate guanylyltransferase / phosphomannomutase: DBW_3217.
Indoleglycerol phosphate <=> Indole. Indoleglycerol phosphate <=> Indole + D-Glyceraldehyde 3-phosphate (R02340, EC 4.2.1.20). Catalysed by tryptophan synthase alpha chain: DBW_1207; tryptophan synthase beta chain: DBW_1203; tryptophan synthase beta chain: DBW_1201.
L-Methionine <=> S-Adenosyl-L-methionine. Orthophosphate + Diphosphate + S-Adenosyl-L-methionine <=> ATP + L-Methionine + H2O (R00177, EC 2.5.1.6). Catalysed by S-adenosylmethionine synthetase: DBW_2217.
D-Glucose 1-phosphate <=> ADP-glucose. ATP + D-Glucose 1-phosphate <=> Diphosphate + ADP-glucose (R00948, EC 2.7.7.27). Catalysed by glucose-1-phosphate adenylyltransferase: DBW_2388.
ADP-glucose <=> Amylose. ADP-glucose + Amylose <=> ADP + Amylose (R02421, EC 2.4.1.21). Catalysed by starch synthase: DBW_3219.
Fe-coproporphyrin III <=> Heme. Fe-coproporphyrin III + 2 S-Adenosyl-L-methionine <=> Heme + 2 CO2 + 2 5'-Deoxyadenosine + 2 L-Methionine (R12002, EC 1.3.98.6). Catalysed by AdoMet-dependent heme synthase: DBW_1050.
L-Arogenate <=> L-Phenylalanine. L-Arogenate <=> L-Phenylalanine + H2O + CO2 (R00691, EC 4.2.1.51). Catalysed by chorismate mutase / prephenate dehydratase: DBW_2166.
L-Glutamate + L-Cysteine => gamma-L-Glutamyl-L-cysteine. ATP + L-Glutamate + L-Cysteine <=> ADP + Orthophosphate + gamma-L-Glutamyl-L-cysteine (R00894, EC 6.3.2.2). Catalysed by glutamate---cysteine ligase: gshA (DBW_3598).
trans,trans-Farnesyl diphosphate <=> di-trans,poly-cis-Undecaprenyl diphosphate. trans,trans-Farnesyl diphosphate + 8 Isopentenyl diphosphate <=> di-trans,poly-cis-Undecaprenyl diphosphate + 8 Diphosphate (R06447, EC 2.5.1.31). Catalysed by undecaprenyl diphosphate synthase: DBW_2204.
trans,trans-Farnesyl diphosphate <=> all-trans-Octaprenyl diphosphate. trans,trans-Farnesyl diphosphate + 5 Isopentenyl diphosphate <=> all-trans-Octaprenyl diphosphate + 5 Diphosphate (R09248, EC 2.5.1.90). Catalysed by octaprenyl-diphosphate synthase: DBW_2369.
